Metabolic pathways - Fictibacillus arsenicus (part 1 of 8)
KEGG pathway far01100
Organism: Fictibacillus arsenicus (Prokaryotes > Bacteria > Bacilli > Fictibacillus)
The steps and any description are KEGG's general ones. This genome's genes are matched to them by orthology.
Class: Pathway map

[Fatty acid biosynthesis, elongation (module M00083, complete in this genome)]
Step 1: Acetyl-[acyl-carrier protein] + Malonyl-[acyl-carrier protein] <=> Acetoacetyl-[acp]. Acetyl-[acyl-carrier protein] + Malonyl-[acyl-carrier protein] <=> Acetoacetyl-[acp] + CO2 + Acyl-carrier protein (R04355, EC 2.3.1.179). Catalysed by 3-oxoacyl-[acyl-carrier-protein] synthase II: ABE41_008485, ABE41_017205.
Step 2: Acetoacetyl-[acp] <=> (3R)-3-Hydroxybutanoyl-[acyl-carrier protein]. (3R)-3-Hydroxybutanoyl-[acyl-carrier protein] + NADP+ <=> Acetoacetyl-[acp] + NADPH + H+ (R04533, EC 1.1.1.100). Catalysed by 3-oxoacyl-[acyl-carrier protein] reductase: ABE41_002480, ABE41_008250, ABE41_009540, fabG (ABE41_010050), ABE41_018210.
Step 3: (3R)-3-Hydroxybutanoyl-[acyl-carrier protein] <=> But-2-enoyl-[acyl-carrier protein]. (3R)-3-Hydroxybutanoyl-[acyl-carrier protein] <=> But-2-enoyl-[acyl-carrier protein] + H2O (R04428, EC 4.2.1.59). Catalysed by 3-hydroxyacyl-[acyl-carrier-protein] dehydratase: ABE41_018905.
Step 4: But-2-enoyl-[acyl-carrier protein] <=> Butyryl-[acp]. Butyryl-[acp] + NAD+ <=> But-2-enoyl-[acyl-carrier protein] + NADH + H+ (R04429, EC 1.3.1.9). Catalysed by enoyl-[acyl-carrier protein] reductase I: ABE41_008635; enoyl-[acyl-carrier protein] reductase II: ABE41_003885. Alternatively: Butyryl-[acp] + NADP+ <=> But-2-enoyl-[acyl-carrier protein] + NADPH + H+ (R04430, EC 1.3.1.10). Catalysed by enoyl-[acyl-carrier protein] reductase I: ABE41_008635.
Step 5: Butyryl-[acp] + Malonyl-[acyl-carrier protein] <=> 3-Oxohexanoyl-[acp]. Butyryl-[acp] + Malonyl-[acyl-carrier protein] <=> 3-Oxohexanoyl-[acp] + CO2 + Acyl-carrier protein (R04952, EC 2.3.1.179). Catalysed by 3-oxoacyl-[acyl-carrier-protein] synthase II: ABE41_008485, ABE41_017205.
Step 6: 3-Oxohexanoyl-[acp] <=> (3R)-3-Hydroxyhexanoyl-[acyl-carrier protein]. (3R)-3-Hydroxyhexanoyl-[acyl-carrier protein] + NADP+ <=> 3-Oxohexanoyl-[acp] + NADPH + H+ (R04953, EC 1.1.1.100). Catalysed by 3-oxoacyl-[acyl-carrier protein] reductase: ABE41_002480, ABE41_008250, ABE41_009540, fabG, ABE41_018210.
Step 7: (3R)-3-Hydroxyhexanoyl-[acyl-carrier protein] <=> trans-Hex-2-enoyl-[acp]. (3R)-3-Hydroxyhexanoyl-[acyl-carrier protein] <=> trans-Hex-2-enoyl-[acp] + H2O (R04954, EC 4.2.1.59). Catalysed by 3-hydroxyacyl-[acyl-carrier-protein] dehydratase: ABE41_018905.
Step 8: trans-Hex-2-enoyl-[acp] <=> Hexanoyl-[acp]. Hexanoyl-[acp] + NAD+ <=> trans-Hex-2-enoyl-[acp] + NADH + H+ (R04955, EC 1.3.1.9). Catalysed by enoyl-[acyl-carrier protein] reductase I: ABE41_008635; enoyl-[acyl-carrier protein] reductase II: ABE41_003885. Alternatively: Hexanoyl-[acp] + NADP+ <=> trans-Hex-2-enoyl-[acp] + NADPH + H+ (R04956, EC 1.3.1.10). Catalysed by enoyl-[acyl-carrier protein] reductase I: ABE41_008635.
Step 9: Hexanoyl-[acp] + Malonyl-[acyl-carrier protein] <=> 3-Oxooctanoyl-[acp]. Hexanoyl-[acp] + Malonyl-[acyl-carrier protein] <=> 3-Oxooctanoyl-[acp] + CO2 + Acyl-carrier protein (R04957, EC 2.3.1.179). Catalysed by 3-oxoacyl-[acyl-carrier-protein] synthase II: ABE41_008485, ABE41_017205.
Step 10: 3-Oxooctanoyl-[acp] <=> (3R)-3-Hydroxyoctanoyl-[acyl-carrier protein]. (3R)-3-Hydroxyoctanoyl-[acyl-carrier protein] + NADP+ <=> 3-Oxooctanoyl-[acp] + NADPH + H+ (R04536, EC 1.1.1.100). Catalysed by 3-oxoacyl-[acyl-carrier protein] reductase: ABE41_002480, ABE41_008250, ABE41_009540, fabG, ABE41_018210.
Step 11: (3R)-3-Hydroxyoctanoyl-[acyl-carrier protein] <=> trans-Oct-2-enoyl-[acp]. (3R)-3-Hydroxyoctanoyl-[acyl-carrier protein] <=> trans-Oct-2-enoyl-[acp] + H2O (R04537, EC 4.2.1.59). Catalysed by 3-hydroxyacyl-[acyl-carrier-protein] dehydratase: ABE41_018905.
Step 12: trans-Oct-2-enoyl-[acp] <=> Octanoyl-[acp]. Octanoyl-[acp] + NAD+ <=> trans-Oct-2-enoyl-[acp] + NADH + H+ (R04958, EC 1.3.1.9). Catalysed by enoyl-[acyl-carrier protein] reductase I: ABE41_008635; enoyl-[acyl-carrier protein] reductase II: ABE41_003885. Alternatively: Octanoyl-[acp] + NADP+ <=> trans-Oct-2-enoyl-[acp] + NADPH + H+ (R04959, EC 1.3.1.10). Catalysed by enoyl-[acyl-carrier protein] reductase I: ABE41_008635.
Step 13: Octanoyl-[acp] + Malonyl-[acyl-carrier protein] <=> 3-Oxodecanoyl-[acp]. Octanoyl-[acp] + Malonyl-[acyl-carrier protein] <=> 3-Oxodecanoyl-[acp] + CO2 + Acyl-carrier protein (R04960, EC 2.3.1.179). Catalysed by 3-oxoacyl-[acyl-carrier-protein] synthase II: ABE41_008485, ABE41_017205.
Step 14: 3-Oxodecanoyl-[acp] <=> (3R)-3-Hydroxydecanoyl-[acyl-carrier protein]. (3R)-3-Hydroxydecanoyl-[acyl-carrier protein] + NADP+ <=> 3-Oxodecanoyl-[acp] + NADPH (R04534, EC 1.1.1.100). Catalysed by 3-oxoacyl-[acyl-carrier protein] reductase: ABE41_002480, ABE41_008250, ABE41_009540, fabG, ABE41_018210.
Step 15: (3R)-3-Hydroxydecanoyl-[acyl-carrier protein] <=> trans-Dec-2-enoyl-[acp]. (3R)-3-Hydroxydecanoyl-[acyl-carrier protein] <=> trans-Dec-2-enoyl-[acp] + H2O (R04535, EC 4.2.1.59). Catalysed by 3-hydroxyacyl-[acyl-carrier-protein] dehydratase: ABE41_018905.
Step 16: trans-Dec-2-enoyl-[acp] <=> Decanoyl-[acp]. Decanoyl-[acp] + NAD+ <=> trans-Dec-2-enoyl-[acp] + NADH + H+ (R04961, EC 1.3.1.9). Catalysed by enoyl-[acyl-carrier protein] reductase I: ABE41_008635; enoyl-[acyl-carrier protein] reductase II: ABE41_003885. Alternatively: Decanoyl-[acp] + NADP+ <=> trans-Dec-2-enoyl-[acp] + NADPH + H+ (R04962, EC 1.3.1.10). Catalysed by enoyl-[acyl-carrier protein] reductase I: ABE41_008635.
Step 17: Decanoyl-[acp] + Malonyl-[acyl-carrier protein] <=> 3-Oxododecanoyl-[acp]. Decanoyl-[acp] + Malonyl-[acyl-carrier protein] <=> 3-Oxododecanoyl-[acp] + CO2 + Acyl-carrier protein (R04963, EC 2.3.1.179). Catalysed by 3-oxoacyl-[acyl-carrier-protein] synthase II: ABE41_008485, ABE41_017205.
Step 18: 3-Oxododecanoyl-[acp] <=> (3R)-3-Hydroxydodecanoyl-[acyl-carrier protein]. (3R)-3-Hydroxydodecanoyl-[acyl-carrier protein] + NADP+ <=> 3-Oxododecanoyl-[acp] + NADPH + H+ (R04964, EC 1.1.1.100). Catalysed by 3-oxoacyl-[acyl-carrier protein] reductase: ABE41_002480, ABE41_008250, ABE41_009540, fabG, ABE41_018210.
Step 19: (3R)-3-Hydroxydodecanoyl-[acyl-carrier protein] <=> trans-Dodec-2-enoyl-[acp]. (3R)-3-Hydroxydodecanoyl-[acyl-carrier protein] <=> trans-Dodec-2-enoyl-[acp] + H2O (R04965, EC 4.2.1.59). Catalysed by 3-hydroxyacyl-[acyl-carrier-protein] dehydratase: ABE41_018905.
Step 20: trans-Dodec-2-enoyl-[acp] <=> Dodecanoyl-[acyl-carrier protein]. Dodecanoyl-[acyl-carrier protein] + NAD+ <=> trans-Dodec-2-enoyl-[acp] + NADH + H+ (R04724, EC 1.3.1.9). Catalysed by enoyl-[acyl-carrier protein] reductase I: ABE41_008635; enoyl-[acyl-carrier protein] reductase II: ABE41_003885. Alternatively: Dodecanoyl-[acyl-carrier protein] + NADP+ <=> trans-Dodec-2-enoyl-[acp] + NADPH + H+ (R04725, EC 1.3.1.10). Catalysed by enoyl-[acyl-carrier protein] reductase I: ABE41_008635.
Step 21: Dodecanoyl-[acyl-carrier protein] + Malonyl-[acyl-carrier protein] <=> 3-Oxotetradecanoyl-[acp]. Dodecanoyl-[acyl-carrier protein] + Malonyl-[acyl-carrier protein] <=> 3-Oxotetradecanoyl-[acp] + CO2 + Acyl-carrier protein (R04726, EC 2.3.1.179). Catalysed by 3-oxoacyl-[acyl-carrier-protein] synthase II: ABE41_008485, ABE41_017205.
Step 22: 3-Oxotetradecanoyl-[acp] <=> (3R)-3-Hydroxytetradecanoyl-[acyl-carrier protein]. (3R)-3-Hydroxytetradecanoyl-[acyl-carrier protein] + NADP+ <=> 3-Oxotetradecanoyl-[acp] + NADPH + H+ (R04566, EC 1.1.1.100). Catalysed by 3-oxoacyl-[acyl-carrier protein] reductase: ABE41_002480, ABE41_008250, ABE41_009540, fabG, ABE41_018210.
Step 23: (3R)-3-Hydroxytetradecanoyl-[acyl-carrier protein] <=> trans-Tetradec-2-enoyl-[acp]. (3R)-3-Hydroxytetradecanoyl-[acyl-carrier protein] <=> trans-Tetradec-2-enoyl-[acp] + H2O (R04568, EC 4.2.1.59). Catalysed by 3-hydroxyacyl-[acyl-carrier-protein] dehydratase: ABE41_018905.
Step 24: trans-Tetradec-2-enoyl-[acp] <=> Tetradecanoyl-[acp]. Tetradecanoyl-[acp] + NAD+ <=> trans-Tetradec-2-enoyl-[acp] + NADH + H+ (R04966, EC 1.3.1.9). Catalysed by enoyl-[acyl-carrier protein] reductase I: ABE41_008635; enoyl-[acyl-carrier protein] reductase II: ABE41_003885. Alternatively: Tetradecanoyl-[acp] + NADP+ <=> trans-Tetradec-2-enoyl-[acp] + NADPH + H+ (R04967, EC 1.3.1.10). Catalysed by enoyl-[acyl-carrier protein] reductase I: ABE41_008635.
Step 25: Tetradecanoyl-[acp] + Malonyl-[acyl-carrier protein] <=> 3-Oxohexadecanoyl-[acp]. Tetradecanoyl-[acp] + Malonyl-[acyl-carrier protein] <=> 3-Oxohexadecanoyl-[acp] + CO2 + Acyl-carrier protein (R04968, EC 2.3.1.179). Catalysed by 3-oxoacyl-[acyl-carrier-protein] synthase II: ABE41_008485, ABE41_017205.
Step 26: 3-Oxohexadecanoyl-[acp] <=> (3R)-3-Hydroxypalmitoyl-[acyl-carrier protein]. (3R)-3-Hydroxypalmitoyl-[acyl-carrier protein] + NADP+ <=> 3-Oxohexadecanoyl-[acp] + NADPH + H+ (R04543, EC 1.1.1.100). Catalysed by 3-oxoacyl-[acyl-carrier protein] reductase: ABE41_002480, ABE41_008250, ABE41_009540, fabG, ABE41_018210.
Step 27: (3R)-3-Hydroxypalmitoyl-[acyl-carrier protein] <=> trans-Hexadec-2-enoyl-[acp]. (3R)-3-Hydroxypalmitoyl-[acyl-carrier protein] <=> trans-Hexadec-2-enoyl-[acp] + H2O (R04544, EC 4.2.1.59). Catalysed by 3-hydroxyacyl-[acyl-carrier-protein] dehydratase: ABE41_018905.
Step 28: trans-Hexadec-2-enoyl-[acp] <=> Hexadecanoyl-[acp]. Hexadecanoyl-[acp] + NAD+ <=> trans-Hexadec-2-enoyl-[acp] + NADH + H+ (R04969, EC 1.3.1.9). Catalysed by enoyl-[acyl-carrier protein] reductase I: ABE41_008635; enoyl-[acyl-carrier protein] reductase II: ABE41_003885. Alternatively: Hexadecanoyl-[acp] + NADP+ <=> trans-Hexadec-2-enoyl-[acp] + NADPH + H+ (R04970, EC 1.3.1.10). Catalysed by enoyl-[acyl-carrier protein] reductase I: ABE41_008635.

[beta-Oxidation (module M00087, complete in this genome)]
Step 1: Palmitoyl-CoA <=> trans-Hexadec-2-enoyl-CoA. Palmitoyl-CoA + FAD <=> trans-Hexadec-2-enoyl-CoA + FADH2 (R01279, EC 1.3.8.7). Catalysed by acyl-CoA dehydrogenase: ABE41_020130.
Step 2: trans-Hexadec-2-enoyl-CoA <=> (S)-3-Hydroxyhexadecanoyl-CoA. (S)-3-Hydroxyhexadecanoyl-CoA <=> trans-Hexadec-2-enoyl-CoA + H2O (R04738, EC 4.2.1.17). Catalysed by enoyl-CoA hydratase: ABE41_003845; enoyl-CoA hydratase: ABE41_014090.
Step 3: (S)-3-Hydroxyhexadecanoyl-CoA <=> 3-Oxopalmitoyl-CoA. (S)-3-Hydroxyhexadecanoyl-CoA + NAD+ <=> 3-Oxopalmitoyl-CoA + NADH + H+ (R04737, EC 1.1.1.35). Catalysed by 3-hydroxyacyl-CoA dehydrogenase: ABE41_015805.
Step 4: 3-Oxopalmitoyl-CoA <=> Tetradecanoyl-CoA + Acetyl-CoA. Tetradecanoyl-CoA + Acetyl-CoA <=> CoA + 3-Oxopalmitoyl-CoA (R03991, EC 2.3.1.16). Catalysed by acetyl-CoA acyltransferase: ABE41_015800, ABE41_020125.
Step 5: Tetradecanoyl-CoA <=> trans-Tetradec-2-enoyl-CoA. Tetradecanoyl-CoA + FAD <=> trans-Tetradec-2-enoyl-CoA + FADH2 (R03990, EC 1.3.8.7). Catalysed by acyl-CoA dehydrogenase: ABE41_020130.
Step 6: trans-Tetradec-2-enoyl-CoA <=> (S)-3-Hydroxytetradecanoyl-CoA. (S)-3-Hydroxytetradecanoyl-CoA <=> trans-Tetradec-2-enoyl-CoA + H2O (R04740, EC 4.2.1.17). Catalysed by enoyl-CoA hydratase: ABE41_003845; enoyl-CoA hydratase: ABE41_014090.
Step 7: (S)-3-Hydroxytetradecanoyl-CoA <=> 3-Oxotetradecanoyl-CoA. (S)-3-Hydroxytetradecanoyl-CoA + NAD+ <=> 3-Oxotetradecanoyl-CoA + NADH (R04739, EC 1.1.1.35). Catalysed by 3-hydroxyacyl-CoA dehydrogenase: ABE41_015805.
Step 8: 3-Oxotetradecanoyl-CoA <=> Lauroyl-CoA + Acetyl-CoA. Lauroyl-CoA + Acetyl-CoA <=> CoA + 3-Oxotetradecanoyl-CoA (R03858, EC 2.3.1.16). Catalysed by acetyl-CoA acyltransferase: ABE41_015800, ABE41_020125.
Step 9: Lauroyl-CoA <=> 2-trans-Dodecenoyl-CoA. Lauroyl-CoA + FAD <=> 2-trans-Dodecenoyl-CoA + FADH2 (R03857, EC 1.3.8.7). Catalysed by acyl-CoA dehydrogenase: ABE41_020130.
Step 10: 2-trans-Dodecenoyl-CoA <=> (S)-3-Hydroxydodecanoyl-CoA. (S)-3-Hydroxydodecanoyl-CoA <=> 2-trans-Dodecenoyl-CoA + H2O (R04170, EC 4.2.1.17). Catalysed by enoyl-CoA hydratase: ABE41_003845; enoyl-CoA hydratase: ABE41_014090.
Step 11: (S)-3-Hydroxydodecanoyl-CoA <=> 3-Oxododecanoyl-CoA. (S)-3-Hydroxydodecanoyl-CoA + NAD+ <=> 3-Oxododecanoyl-CoA + NADH + H+ (R04741, EC 1.1.1.35). Catalysed by 3-hydroxyacyl-CoA dehydrogenase: ABE41_015805.
Step 12: 3-Oxododecanoyl-CoA <=> Decanoyl-CoA + Acetyl-CoA. Decanoyl-CoA + Acetyl-CoA <=> CoA + 3-Oxododecanoyl-CoA (R04742, EC 2.3.1.16). Catalysed by acetyl-CoA acyltransferase: ABE41_015800, ABE41_020125.
Step 13: Decanoyl-CoA <=> trans-Dec-2-enoyl-CoA. Decanoyl-CoA + FAD <=> trans-Dec-2-enoyl-CoA + FADH2 (R04754, EC 1.3.8.7). Catalysed by acyl-CoA dehydrogenase: ABE41_020130.
Step 14: trans-Dec-2-enoyl-CoA <=> (S)-Hydroxydecanoyl-CoA. (S)-Hydroxydecanoyl-CoA <=> trans-Dec-2-enoyl-CoA + H2O (R04744, EC 4.2.1.17). Catalysed by enoyl-CoA hydratase: ABE41_003845; enoyl-CoA hydratase: ABE41_014090.
Step 15: (S)-Hydroxydecanoyl-CoA <=> 3-Oxodecanoyl-CoA. (S)-Hydroxydecanoyl-CoA + NAD+ <=> 3-Oxodecanoyl-CoA + NADH + H+ (R04743, EC 1.1.1.35). Catalysed by 3-hydroxyacyl-CoA dehydrogenase: ABE41_015805.
Step 16: 3-Oxodecanoyl-CoA <=> Octanoyl-CoA + Acetyl-CoA. Octanoyl-CoA + Acetyl-CoA <=> CoA + 3-Oxodecanoyl-CoA (R03778, EC 2.3.1.16). Catalysed by acetyl-CoA acyltransferase: ABE41_015800, ABE41_020125.
Step 17: Octanoyl-CoA <=> trans-Oct-2-enoyl-CoA. Octanoyl-CoA + FAD <=> trans-Oct-2-enoyl-CoA + FADH2 (R03777, EC 1.3.8.7). Catalysed by acyl-CoA dehydrogenase: ABE41_020130.
Step 18: trans-Oct-2-enoyl-CoA <=> (S)-3-Hydroxyoctanoyl-CoA. (S)-3-Hydroxyoctanoyl-CoA <=> trans-Oct-2-enoyl-CoA + H2O (R04746, EC 4.2.1.17). Catalysed by enoyl-CoA hydratase: ABE41_003845; enoyl-CoA hydratase: ABE41_014090.
Step 19: (S)-3-Hydroxyoctanoyl-CoA <=> 3-Oxooctanoyl-CoA. (S)-3-Hydroxyoctanoyl-CoA + NAD+ <=> 3-Oxooctanoyl-CoA + NADH + H+ (R04745, EC 1.1.1.35). Catalysed by 3-hydroxyacyl-CoA dehydrogenase: ABE41_015805.
Step 20: 3-Oxooctanoyl-CoA <=> Hexanoyl-CoA + Acetyl-CoA. Hexanoyl-CoA + Acetyl-CoA <=> CoA + 3-Oxooctanoyl-CoA (R04747, EC 2.3.1.16). Catalysed by acetyl-CoA acyltransferase: ABE41_015800, ABE41_020125.
Step 21: Hexanoyl-CoA <=> trans-Hex-2-enoyl-CoA. Hexanoyl-CoA + FAD <=> trans-Hex-2-enoyl-CoA + FADH2 (R04751, EC 1.3.8.1, 1.3.8.7). Catalysed by butyryl-CoA dehydrogenase: ABE41_019420; acyl-CoA dehydrogenase: ABE41_020130.
Step 22: trans-Hex-2-enoyl-CoA <=> (S)-Hydroxyhexanoyl-CoA. (S)-Hydroxyhexanoyl-CoA <=> trans-Hex-2-enoyl-CoA + H2O (R04749, EC 4.2.1.17). Catalysed by enoyl-CoA hydratase: ABE41_003845.
Step 23: (S)-Hydroxyhexanoyl-CoA <=> 3-Oxohexanoyl-CoA. (S)-Hydroxyhexanoyl-CoA + NAD+ <=> 3-Oxohexanoyl-CoA + NADH + H+ (R04748, EC 1.1.1.35). Catalysed by 3-hydroxyacyl-CoA dehydrogenase: ABE41_015805.
Step 24: 3-Oxohexanoyl-CoA <=> Butanoyl-CoA + Acetyl-CoA. Acetyl-CoA + Butanoyl-CoA <=> CoA + 3-Oxohexanoyl-CoA (R01177, EC 2.3.1.16, 2.3.1.9). Catalysed by acetyl-CoA C-acetyltransferase: ABE41_012265, ABE41_018215, ABE41_018520, ABE41_019435; acetyl-CoA acyltransferase: ABE41_015800, ABE41_020125.
Step 25: Butanoyl-CoA <=> Crotonoyl-CoA. Butanoyl-CoA + FAD <=> FADH2 + Crotonoyl-CoA (R01175, EC 1.3.8.1, 1.3.8.7). Catalysed by butyryl-CoA dehydrogenase: ABE41_019420; acyl-CoA dehydrogenase: ABE41_020130.
Step 26: Crotonoyl-CoA <=> (S)-3-Hydroxybutanoyl-CoA. (S)-3-Hydroxybutanoyl-CoA <=> Crotonoyl-CoA + H2O (R03026, EC 4.2.1.150, 4.2.1.17). Catalysed by enoyl-CoA hydratase: ABE41_003845; short-chain-enoyl-CoA hydratase: ABE41_006435; enoyl-CoA hydratase: ABE41_014090.
Step 27: (S)-3-Hydroxybutanoyl-CoA <=> Acetoacetyl-CoA. (S)-3-Hydroxybutanoyl-CoA + NAD+ <=> Acetoacetyl-CoA + NADH + H+ (R01975, EC 1.1.1.35). Catalysed by 3-hydroxyacyl-CoA dehydrogenase: ABE41_015805.
Step 28: Acetoacetyl-CoA <=> Acetyl-CoA. 2 Acetyl-CoA <=> CoA + Acetoacetyl-CoA (R00238, EC 2.3.1.16, 2.3.1.9). Catalysed by acetyl-CoA C-acetyltransferase: ABE41_012265, ABE41_018215, ABE41_018520, ABE41_019435; acetyl-CoA acyltransferase: ABE41_015800, ABE41_020125.

[Citrate cycle (TCA cycle, Krebs cycle) (module M00009, complete in this genome)]
Step 1: Acetyl-CoA + Oxaloacetate <=> Citrate. Citrate + CoA <=> Acetyl-CoA + H2O + Oxaloacetate (R00351, EC 2.3.3.1, 2.3.3.5). Catalysed by citrate synthase: ABE41_006895; 2-methylcitrate synthase: ABE41_014305.
Step 2: Citrate <=> Isocitrate. Citrate <=> cis-Aconitate + H2O (R01325, EC 4.2.1.3). Catalysed by aconitate hydratase A / 2-methylisocitrate dehydratase: ABE41_010545. Then: Isocitrate <=> cis-Aconitate + H2O (R01900, EC 4.2.1.3). Catalysed by aconitate hydratase A / 2-methylisocitrate dehydratase: ABE41_010545. Alternatively: Citrate <=> Isocitrate (R01324, EC 4.2.1.3). Catalysed by aconitate hydratase A / 2-methylisocitrate dehydratase: ABE41_010545.
Step 3: Isocitrate <=> 2-Oxoglutarate. Isocitrate + NADP+ <=> Oxalosuccinate + NADPH + H+ (R01899, EC 1.1.1.42). Catalysed by isocitrate dehydrogenase: ABE41_014300. Then: Oxalosuccinate <=> 2-Oxoglutarate + CO2 (R00268, EC 1.1.1.42). Catalysed by isocitrate dehydrogenase: ABE41_014300. Alternatively: Isocitrate + NADP+ <=> 2-Oxoglutarate + CO2 + NADPH + H+ (R00267, EC 1.1.1.42). Catalysed by isocitrate dehydrogenase: ABE41_014300.
Step 4: 2-Oxoglutarate + Enzyme N6-(lipoyl)lysine => [Dihydrolipoyllysine-residue succinyltransferase] S-succinyldihydrolipoyllysine. 2-Oxoglutarate + Thiamin diphosphate <=> 3-Carboxy-1-hydroxypropyl-ThPP + CO2 (R00621, EC 1.2.4.2). Catalysed by 2-oxoglutarate dehydrogenase E1 component: ABE41_010955. Then: 3-Carboxy-1-hydroxypropyl-ThPP + Enzyme N6-(lipoyl)lysine <=> [Dihydrolipoyllysine-residue succinyltransferase] S-succinyldihydrolipoyllysine + Thiamin diphosphate (R03316, EC 1.2.4.2). Catalysed by 2-oxoglutarate dehydrogenase E1 component: ABE41_010955. Alternatively: 2-Oxoglutarate + Enzyme N6-(lipoyl)lysine <=> [Dihydrolipoyllysine-residue succinyltransferase] S-succinyldihydrolipoyllysine + CO2 (R01700, EC 1.2.4.2). Catalysed by 2-oxoglutarate dehydrogenase E1 component: ABE41_010955.
Step 5: [Dihydrolipoyllysine-residue succinyltransferase] S-succinyldihydrolipoyllysine => Succinyl-CoA + Enzyme N6-(dihydrolipoyl)lysine. Succinyl-CoA + Enzyme N6-(dihydrolipoyl)lysine <=> CoA + [Dihydrolipoyllysine-residue succinyltransferase] S-succinyldihydrolipoyllysine (R02570, EC 2.3.1.61). Catalysed by 2-oxoglutarate dehydrogenase E2 component (dihydrolipoamide succinyltransferase): ABE41_010960.
Step 6: Enzyme N6-(dihydrolipoyl)lysine <=> Enzyme N6-(lipoyl)lysine. Enzyme N6-(dihydrolipoyl)lysine + NAD+ <=> Enzyme N6-(lipoyl)lysine + NADH + H+ (R07618, EC 1.8.1.4). Catalysed by dihydrolipoyl dehydrogenase: ABE41_003935, ABE41_008910, ABE41_012455.
* Alternative to steps 4-5: 2-Oxoglutarate <=> Succinyl-CoA. 2 Reduced ferredoxin + Succinyl-CoA + CO2 + 2 H+ <=> 2 Oxidized ferredoxin + 2-Oxoglutarate + CoA (R01197, EC 1.2.7.11, 1.2.7.3). Catalysed by 2-oxoglutarate/2-oxoacid ferredoxin oxidoreductase subunit alpha: ABE41_010095; 2-oxoglutarate/2-oxoacid ferredoxin oxidoreductase subunit beta: ABE41_010100.
Step 7: Succinyl-CoA <=> Succinate. ATP + Succinate + CoA <=> ADP + Orthophosphate + Succinyl-CoA (R00405, EC 6.2.1.5). Catalysed by succinyl-CoA synthetase alpha subunit: ABE41_009635; succinyl-CoA synthetase beta subunit: ABE41_009630.
Step 8: Succinate <=> Fumarate. Quinone + Succinate <=> Hydroquinone + Fumarate (R02164, EC 1.3.5.1). Catalysed by succinate dehydrogenase flavoprotein subunit: ABE41_014045; succinate dehydrogenase iron-sulfur subunit: ABE41_014040; succinate dehydrogenase cytochrome b subunit: ABE41_014050.
Step 9: Fumarate <=> (S)-Malate. (S)-Malate <=> Fumarate + H2O (R01082, EC 4.2.1.2). Catalysed by fumarate hydratase, class I: ABE41_002405.
Step 10: (S)-Malate <=> Oxaloacetate. (S)-Malate + NAD+ <=> Oxaloacetate + NADH + H+ (R00342, EC 1.1.1.37). Catalysed by malate dehydrogenase: ABE41_014295. Alternatively: (S)-Malate + Quinone <=> Oxaloacetate + Hydroquinone (R00361, EC 1.1.5.4). Catalysed by malate dehydrogenase (quinone): ABE41_011445.

[Tetrahydrofolate biosynthesis, GTP => THF (module M00126, complete in this genome)]
Step 1: GTP <=> Formamidopyrimidine nucleoside triphosphate. GTP + H2O <=> Formamidopyrimidine nucleoside triphosphate (R00428, EC 3.5.4.16). Catalysed by GTP cyclohydrolase IA: ABE41_011870.
Step 2: Formamidopyrimidine nucleoside triphosphate <=> 2,5-Diaminopyrimidine nucleoside triphosphate. Formamidopyrimidine nucleoside triphosphate + H2O <=> 2,5-Diaminopyrimidine nucleoside triphosphate + Formate (R05046, EC 3.5.4.16). Catalysed by GTP cyclohydrolase IA: ABE41_011870.
Step 3: 2,5-Diaminopyrimidine nucleoside triphosphate <=> 2,5-Diamino-6-(5'-triphosphoryl-3',4'-trihydroxy-2'-oxopentyl)-amino-4-oxopyrimidine (R05048, EC 3.5.4.16). Catalysed by GTP cyclohydrolase IA: ABE41_011870.
Step 4: 2,5-Diamino-6-(5'-triphosphoryl-3',4'-trihydroxy-2'-oxopentyl)-amino-4-oxopyrimidine <=> 7,8-Dihydroneopterin 3'-triphosphate. 7,8-Dihydroneopterin 3'-triphosphate + H2O <=> 2,5-Diamino-6-(5'-triphosphoryl-3',4'-trihydroxy-2'-oxopentyl)-amino-4-oxopyrimidine (R04639, EC 3.5.4.16). Catalysed by GTP cyclohydrolase IA: ABE41_011870.
Step 5: 7,8-Dihydroneopterin 3'-triphosphate <=> Dihydroneopterin phosphate. 7,8-Dihydroneopterin 3'-triphosphate + H2O <=> Dihydroneopterin phosphate + Diphosphate (R04638, EC 3.6.1.67). Catalysed by dihydroneopterin triphosphate diphosphatase: ABE41_006805.
Step 6: Dihydroneopterin phosphate <=> 7,8-Dihydroneopterin. Reaction R04621. No gene is listed for this step.
* Alternative to steps 5-6: 7,8-Dihydroneopterin 3'-triphosphate <=> 7,8-Dihydroneopterin. 7,8-Dihydroneopterin 3'-triphosphate + 3 H2O <=> 7,8-Dihydroneopterin + 3 Orthophosphate (R04620, EC 3.1.3.1). Catalysed by alkaline phosphatase: ABE41_019755; alkaline phosphatase D: ABE41_001695, ABE41_005100.
Step 7: 7,8-Dihydroneopterin <=> 6-(Hydroxymethyl)-7,8-dihydropterin. 7,8-Dihydroneopterin <=> Glycolaldehyde + 6-(Hydroxymethyl)-7,8-dihydropterin (R03504, EC 4.1.2.25). Catalysed by 7,8-dihydroneopterin aldolase/epimerase/oxygenase: ABE41_000410.
Step 8: 6-(Hydroxymethyl)-7,8-dihydropterin <=> 6-Hydroxymethyl-7,8-dihydropterin diphosphate. ATP + 6-(Hydroxymethyl)-7,8-dihydropterin <=> AMP + 6-Hydroxymethyl-7,8-dihydropterin diphosphate (R03503, EC 2.7.6.3). Catalysed by 2-amino-4-hydroxy-6-hydroxymethyldihydropteridine diphosphokinase: ABE41_000415.
Step 9: From the product of step 7: 6-(Hydroxymethyl)-7,8-dihydropterin <=> Dihydropteroate. 6-(Hydroxymethyl)-7,8-dihydropterin + 4-Aminobenzoate <=> Dihydropteroate + H2O (R03066, EC 2.5.1.15). Catalysed by dihydropteroate synthase: ABE41_000405.
Step 10: From the product of step 8: 6-Hydroxymethyl-7,8-dihydropterin diphosphate <=> Dihydropteroate. 6-Hydroxymethyl-7,8-dihydropterin diphosphate + 4-Aminobenzoate <=> Diphosphate + Dihydropteroate (R03067, EC 2.5.1.15). Catalysed by dihydropteroate synthase: ABE41_000405.
Step 11: Dihydropteroate <=> Dihydrofolate. ATP + Dihydropteroate + L-Glutamate <=> ADP + Orthophosphate + Dihydrofolate (R02237, EC 6.3.2.12, 6.3.2.17). Catalysed by dihydrofolate synthase / folylpolyglutamate synthase: ABE41_013825.
Step 12: Dihydrofolate <=> Tetrahydrofolate. Tetrahydrofolate + NAD+ <=> Dihydrofolate + NADH + H+ (R00936, EC 1.5.1.3). Catalysed by dihydrofolate reductase: ABE41_015645. Alternatively: Tetrahydrofolate + NADP+ <=> Dihydrofolate + NADPH + H+ (R00939, EC 1.5.1.3). Catalysed by dihydrofolate reductase: ABE41_015645.

[Valine/isoleucine biosynthesis, pyruvate => valine / 2-oxobutanoate => isoleucine (module M00019, complete in this genome)]
Step 1: Pyruvate <=> (S)-2-Acetolactate. (S)-2-Acetolactate + CO2 <=> 2 Pyruvate (R00226, EC 2.2.1.6). Catalysed by acetolactate synthase I/II/III large subunit: ABE41_013965; acetolactate synthase I/III small subunit: ABE41_013960.
Step 2: (S)-2-Acetolactate <=> 3-Hydroxy-3-methyl-2-oxobutanoic acid (R05071, EC 1.1.1.86). Catalysed by ketol-acid reductoisomerase: ABE41_013955.
Step 3: 3-Hydroxy-3-methyl-2-oxobutanoic acid => (R)-2,3-Dihydroxy-3-methylbutanoate. (R)-2,3-Dihydroxy-3-methylbutanoate + NADP+ <=> 3-Hydroxy-3-methyl-2-oxobutanoic acid + NADPH + H+ (R04440, EC 1.1.1.86). Catalysed by ketol-acid reductoisomerase: ABE41_013955.
* Alternative to steps 2-3: (S)-2-Acetolactate => (R)-2,3-Dihydroxy-3-methylbutanoate. (R)-2,3-Dihydroxy-3-methylbutanoate + NADP+ <=> (S)-2-Acetolactate + NADPH + H+ (R04439, EC 1.1.1.86). Catalysed by ketol-acid reductoisomerase: ABE41_013955.
Step 4: (R)-2,3-Dihydroxy-3-methylbutanoate <=> 3-Methyl-2-oxobutanoic acid. (R)-2,3-Dihydroxy-3-methylbutanoate <=> 3-Methyl-2-oxobutanoic acid + H2O (R04441, EC 4.2.1.9). Catalysed by dihydroxy-acid dehydratase: ABE41_013970.
Step 5: 3-Methyl-2-oxobutanoic acid <=> L-Valine. L-Valine + 2-Oxoglutarate <=> 3-Methyl-2-oxobutanoic acid + L-Glutamate (R01214, EC 2.6.1.42). Catalysed by branched-chain amino acid aminotransferase: ABE41_013975.
Step 6: New starting compound: 2-Oxobutanoate <=> (S)-2-Aceto-2-hydroxybutanoate. Pyruvate + 2-Oxobutanoate <=> (S)-2-Aceto-2-hydroxybutanoate + CO2 (R08648, EC 2.2.1.6). Catalysed by acetolactate synthase I/II/III large subunit: ABE41_013965; acetolactate synthase I/III small subunit: ABE41_013960.
Step 7: (S)-2-Aceto-2-hydroxybutanoate <=> (R)-3-Hydroxy-3-methyl-2-oxopentanoate (R05069, EC 1.1.1.86). Catalysed by ketol-acid reductoisomerase: ABE41_013955.
Step 8: (R)-3-Hydroxy-3-methyl-2-oxopentanoate => (R)-2,3-Dihydroxy-3-methylpentanoate. (R)-2,3-Dihydroxy-3-methylpentanoate + NADP+ <=> (R)-3-Hydroxy-3-methyl-2-oxopentanoate + NADPH + H+ (R05068, EC 1.1.1.86). Catalysed by ketol-acid reductoisomerase: ABE41_013955.
Step 9: (R)-2,3-Dihydroxy-3-methylpentanoate <=> (S)-3-Methyl-2-oxopentanoic acid. (R)-2,3-Dihydroxy-3-methylpentanoate <=> (S)-3-Methyl-2-oxopentanoic acid + H2O (R05070, EC 4.2.1.9). Catalysed by dihydroxy-acid dehydratase: ABE41_013970.
Step 10: (S)-3-Methyl-2-oxopentanoic acid <=> L-Isoleucine. L-Isoleucine + 2-Oxoglutarate <=> (S)-3-Methyl-2-oxopentanoic acid + L-Glutamate (R02199, EC 2.6.1.42). Catalysed by branched-chain amino acid aminotransferase: ABE41_013975.

[De novo purine biosynthesis, PRPP + glutamine => IMP (module M00048, complete in this genome)]
Step 1: 5-Phospho-alpha-D-ribose 1-diphosphate + L-Glutamine <=> 5-Phosphoribosylamine. 5-Phosphoribosylamine + Diphosphate + L-Glutamate <=> L-Glutamine + 5-Phospho-alpha-D-ribose 1-diphosphate + H2O (R01072, EC 2.4.2.14). Catalysed by amidophosphoribosyltransferase: ABE41_001360.
Step 2: 5-Phosphoribosylamine <=> 5'-Phosphoribosylglycinamide. ATP + 5-Phosphoribosylamine + Glycine <=> ADP + Orthophosphate + 5'-Phosphoribosylglycinamide (R04144, EC 6.3.4.13). Catalysed by phosphoribosylamine---glycine ligase: ABE41_001380.
Step 3: 5'-Phosphoribosylglycinamide <=> 5'-Phosphoribosyl-N-formylglycinamide. 10-Formyltetrahydrofolate + 5'-Phosphoribosylglycinamide <=> Tetrahydrofolate + 5'-Phosphoribosyl-N-formylglycinamide (R04325, EC 2.1.2.2). Catalysed by phosphoribosylglycinamide formyltransferase 1: ABE41_001370.
Step 4: 5'-Phosphoribosyl-N-formylglycinamide <=> 2-(Formamido)-N1-(5'-phosphoribosyl)acetamidine. ATP + 5'-Phosphoribosyl-N-formylglycinamide + L-Glutamine + H2O <=> ADP + Orthophosphate + 2-(Formamido)-N1-(5'-phosphoribosyl)acetamidine + L-Glutamate (R04463, EC 6.3.5.3). Catalysed by phosphoribosylformylglycinamidine synthase subunit PurS: ABE41_001345; phosphoribosylformylglycinamidine synthase subunit PurQ / glutaminase: ABE41_001350; phosphoribosylformylglycinamidine synthase subunit PurL: ABE41_001355.
Step 5: 2-(Formamido)-N1-(5'-phosphoribosyl)acetamidine <=> Aminoimidazole ribotide. ATP + 2-(Formamido)-N1-(5'-phosphoribosyl)acetamidine <=> ADP + Orthophosphate + Aminoimidazole ribotide (R04208, EC 6.3.3.1). Catalysed by phosphoribosylformylglycinamidine cyclo-ligase: ABE41_001365.
Step 6: Aminoimidazole ribotide <=> 5-Carboxyamino-1-(5-phospho-D-ribosyl)imidazole. ATP + Aminoimidazole ribotide + HCO3- <=> ADP + Orthophosphate + 5-Carboxyamino-1-(5-phospho-D-ribosyl)imidazole (R07404, EC 6.3.4.18). Catalysed by 5-(carboxyamino)imidazole ribonucleotide synthase: ABE41_001330.
Step 7: 5-Carboxyamino-1-(5-phospho-D-ribosyl)imidazole <=> 1-(5-Phospho-D-ribosyl)-5-amino-4-imidazolecarboxylate (R07405, EC 5.4.99.18). Catalysed by 5-(carboxyamino)imidazole ribonucleotide mutase: ABE41_001325.
Step 8: 1-(5-Phospho-D-ribosyl)-5-amino-4-imidazolecarboxylate <=> 1-(5'-Phosphoribosyl)-5-amino-4-(N-succinocarboxamide)-imidazole. ATP + 1-(5-Phospho-D-ribosyl)-5-amino-4-imidazolecarboxylate + L-Aspartate <=> ADP + Orthophosphate + 1-(5'-Phosphoribosyl)-5-amino-4-(N-succinocarboxamide)-imidazole (R04591, EC 6.3.2.6). Catalysed by phosphoribosylaminoimidazole-succinocarboxamide synthase: ABE41_001340.
